One subsystem of output (mishakula-group/BioEMMA_article), a genome-scale metabolic model of an organism or community that the file does not name: 3 reactions and 5 genes.

1. (R)-S-Lactoylglutathione hydrolase, EC 3.1.2.6
   H2O + (R)-S-Lactoylglutathione => H+ + GSH + D-Lactate  (cytosol)
   Genes: BJKHBEAE_00476 or BJKHBEAE_02628 or BJKHBEAE_03369 or BJKHBEAE_03803

2. (R)-S-Lactoylglutathione methylglyoxal-lyase (isomerizing), EC 4.4.1.5
   (R)-S-Lactoylglutathione <=> GSH + 2-Oxopropanal  (cytosol)
   Genes: BJKHBEAE_00339

3. S-(2-Hydroxyacyl)glutathione hydrolase, EC 3.1.2.6
   H2O + S-(2-Hydroxyacyl)glutathione => GSH + 2-Hydroxy carboxylate  (cytosol)
   Genes: BJKHBEAE_00476 or BJKHBEAE_02628 or BJKHBEAE_03369 or BJKHBEAE_03803

Subsystem: methylglyoxal degradation I